fatty acid salvage in an organism or community that the file does not name
Subsystem of output_orthofinder_from_IAI1 (PaulineGHG/aucomana), a genome-scale metabolic model of an organism or community that the file does not name. It holds 4 reactions and 9 genes.

1. acyl coenzyme A dehydrogenase (RXN-13615)
   decanoyl-CoA + an oxidized electron-transfer flavoprotein + H+ → (2E)-dec-2-enoyl-CoA + a reduced electron-transfer flavoprotein  (cytosol)
   Genes: EcHS_A0249

2. enoyl-CoA hydratase-isomerase (RXN-13616)
   (2E)-dec-2-enoyl-CoA + H2O → (S)-3-hydroxydecanoyl-CoA  (cytosol)
   Genes: (EcHS_A1481) or (EcHS_A1480) or (EcHS_A2492) or (EcHS_A4069)

3. putative 3-hydroxyacyl-CoA dehydrogenase (RXN-12490)
   (S)-3-hydroxydecanoyl-CoA + NAD+ → 3-oxodecanoyl-CoA + NADH + H+  (cytosol)
   Genes: (EcHS_A2492) or (EcHS_A4069) or (EcHS_A1482)

4. beta-ketoadipyl CoA thiolase (RXN-13617)
   3-oxodecanoyl-CoA + coenzyme A → octanoyl-CoA + acetyl-CoA  (cytosol)
   Genes: (EcHS_A4068) or (EcHS_A1484) or (EcHS_A2493)